Anthocyanin biosynthesis in Erysipelothrix rhusiopathiae ATCC 19414
Subsystem of Erysipelothrix_0 (cgj-tang/MAMBO_MCMC_run), a genome-scale metabolic model of Erysipelothrix rhusiopathiae ATCC 19414. It holds 6 reactions and 1 gene.
The model file names no subsystems; reactions are grouped by the subsystem or pathway that their identifiers have in BiGG, VMH, KEGG or MetaCyc, so a group may be only a fragment of its pathway.

reaction | equation | compartment | EC | gene rule | PMID
rxn07670_c0: hydroxycinnamoyl CoA anthocyanidin 3 5 diglucoside 5 O glucoside 6 O hydroxycinnamoyltransferase | 4-Coumaroyl-CoA + Pelargonin <=> CoA + Pelargonidin 3-O-beta-D-glucoside 5-O-(6-coumaroyl-beta-D-glucoside) | cytosol_0 | 2.3.1.153 | fig|525280.3.peg.120 | -
rxn07721_c0: hydroxycinnamoyl CoA anthocyanidin 3 5 diglucoside 5 O glucoside 6 O hydroxycinnamoyltransferase | Caffeoyl-CoA + Cyanin <=> CoA + Cyanidin 3-glucoside 5-caffeoylglucoside | cytosol_0 | 2.3.1.153 | fig|525280.3.peg.120 | -
rxn07734_c0: hydroxycinnamoyl CoA anthocyanidin 3 5 diglucoside 5 O glucoside 6 O hydroxycinnamoyltransferase | Caffeoyl-CoA + Delphin <=> CoA + Delphinidin 3-glucoside 5-caffoyl-glucoside | cytosol_0 | 2.3.1.153 | fig|525280.3.peg.120 | -
rxn07673_c0: hydroxycinnamoyl CoA anthocyanidin 3 5 diglucoside 5 O glucoside 6 O hydroxycinnamoyltransferase | 4-Coumaroyl-CoA + Delphin <=> CoA + Delphinidin 3-O-beta-D-glucoside 5-O-(6-coumaroyl-beta-D-glucoside) | cytosol_0 | 2.3.1.153 | fig|525280.3.peg.120 | -
rxn07720_c0: hydroxycinnamoyl CoA anthocyanidin 3 5 diglucoside 5 O glucoside 6 O hydroxycinnamoyltransferase | Caffeoyl-CoA + Pelargonin <=> CoA + Pelargonidin 3-glucoside 5-caffeoylglucoside | cytosol_0 | 2.3.1.153 | fig|525280.3.peg.120 | -
rxn07672_c0: hydroxycinnamoyl CoA anthocyanidin 3 5 diglucoside 5 O glucoside 6 O hydroxycinnamoyltransferase | 4-Coumaroyl-CoA + Cyanin <=> CoA + Cyanidin 3-O-beta-D-glucoside 5-O-(6-coumaroyl-beta-D-glucoside) | cytosol_0 | 2.3.1.153 | fig|525280.3.peg.120 | -